One subsystem of SRR9222326.asm1 (Gibbons-Lab/2021_microbiome_course_data), a genome-scale metabolic model of an organism or community that the file does not name: 3 reactions and 1 gene.
The model file names no subsystems; reactions are grouped by the subsystem or pathway that their identifiers have in BiGG, VMH, KEGG or MetaCyc, so a group may be only a fragment of its pathway.

1. Mannase
   H2O + Mannotetraose => D-Mannose + Mannotriose (beta-1,4)  (cytosol)
   Genes: k141_161_126

2. Mannase
   H2O + Mannotriose (beta-1,4) => D-Mannose + Mannobiose (beta-1,4)  (cytosol)
   Genes: k141_161_126

3. Mannase
   H2O + Mannobiose (beta-1,4) => 2 D-Mannose  (cytosol)
   Genes: k141_161_126

Subsystem: Mannan Metabolism